One subsystem of Lactobacillus taiwanensis strain 103j (Tjmoutinho/Lactobacillus), a genome-scale metabolic model of Lactobacillus taiwanensis: 8 reactions and 6 genes.
The model file names no subsystems; reactions are grouped by the subsystem or pathway that their identifiers have in BiGG, VMH, KEGG or MetaCyc, so a group may be only a fragment of its pathway.

1. Creatinine iminohydrolase, EC 3.5.4.1, 3.5.4.21
   H2O + H+ + Creatinine ⇌ NH3 + N-Methylhydantoin  (cytosol)
   Genes: 508451_._27_._peg_._1968

2. 1-Pyrroline-4-hydroxy-2-carboxylate aminohydrolase (decyclizing), EC 3.5.4.22
   NH3 + 2,5-Dioxopentanoate → H2O + H+ + 1-Pyrroline-4-hydroxy-2-carboxylate  (cytosol)
   Genes: 508451_._27_._peg_._1967

3. L-glutamate 5-semialdehyde dehydratase (spontaneous)
   L-Glutamate5-semialdehyde → H2O + H+ + 1-Pyrroline-5-carboxylate  (cytosol)

4. gamma-glutamyl-gamma aminobutyric acid dehydrogenase, EC 1.2.1.-
   H2O + NADP + gamma-glutamyl-gamma-butyraldehyde → NADPH + 2 H+ + gamma-Glutamyl-GABA  (cytosol)
   Genes: 508451_._27_._peg_._946

5. N2-Acetyl-L-ornithine amidohydrolase, EC 3.5.1.14, 3.5.1.16
   H2O + N-Acetylornithine ⇌ Acetate + Ornithine  (cytosol)
   Genes: 508451_._27_._peg_._43

6. L-ornithine carboxy-lyase (putrescine-forming), EC 4.1.1.17
   Ornithine + H+ → CO2 + Putrescine  (cytosol)
   Genes: 508451_._27_._peg_._799 or 508451_._27_._peg_._940

7. 4-aminobutanal:NAD+ 1-oxidoreductase, EC 1.2.1.-, 1.2.1.19, 1.2.1.3
   H2O + NAD + 4-Aminobutanal → NADH + 2 H+ + GABA  (cytosol)
   Genes: 508451_._27_._peg_._946

8. rxn05126, EC 1.2.1.-
   H2O + NAD + gamma-glutamyl-gamma-butyraldehyde → NADH + 2 H+ + gamma-Glutamyl-GABA  (cytosol)
   Genes: 508451_._27_._peg_._946

Subsystem: Arginine and proline metabolism